Transport, extracellular in Paenibacillus sp HGF7 (part 2 of 2)
Subsystem of AGORA2 Paenibacillus sp HGF7, a genome-scale metabolic model of Paenibacillus sp HGF7, version 2.01. It holds 166 reactions and 170 genes.
Reactions are grouped by the subsystem they have in other AGORA2 strains.

- Glycylleucine [extracellular] + H+ [extracellular] → Glycylleucine [cytoplasm] + H+ [cytoplasm]. Transport of Glycylleucine by the Apical Pept1 Amino Acid Transporters, encoded by HMPREF9413_RS12065 or HMPREF9413_RS12230 or HMPREF9413_RS00290 or HMPREF9413_RS21030 or HMPREF9413_RS12090 or HMPREF9413_RS22190 or HMPREF9413_RS22200 or HMPREF9413_RS21040 or HMPREF9413_RS00300 or HMPREF9413_RS12070 or HMPREF9413_RS22195 or HMPREF9413_RS00295 or HMPREF9413_RS12235 or HMPREF9413_RS21035 or HMPREF9413_RS12250 or HMPREF9413_RS12105 or HMPREF9413_RS05930 or HMPREF9413_RS12080 or HMPREF9413_RS21050 or HMPREF9413_RS00310 or HMPREF9413_RS11875 or HMPREF9413_RS15740 or HMPREF9413_RS14215 or HMPREF9413_RS22210. MetaNetX MNXR100350.
- ATP [cytoplasm] + Glycyl-L-methionine [extracellular] + H2O [cytoplasm] → ADP [cytoplasm] + Glycyl-L-methionine [cytoplasm] + H+ [cytoplasm] + phosphate [cytoplasm]. Glycyl-L-methionine transport via ABC system, encoded by HMPREF9413_RS22190 or HMPREF9413_RS12090 or HMPREF9413_RS21030 or HMPREF9413_RS00290 or HMPREF9413_RS12230 or HMPREF9413_RS12065 or HMPREF9413_RS22200 or HMPREF9413_RS21040 or HMPREF9413_RS00300 or HMPREF9413_RS22195 or HMPREF9413_RS12070 or HMPREF9413_RS21035 or HMPREF9413_RS00295 or HMPREF9413_RS12235 or HMPREF9413_RS12105 or HMPREF9413_RS12250 or HMPREF9413_RS05930 or HMPREF9413_RS15740 or HMPREF9413_RS14215 or HMPREF9413_RS22210 or HMPREF9413_RS12080 or HMPREF9413_RS21050 or HMPREF9413_RS00310 or HMPREF9413_RS11875. MetaNetX MNXR66730.
- ATP [cytoplasm] + Glycylphenylalanine [extracellular] + H2O [cytoplasm] → ADP [cytoplasm] + Glycylphenylalanine [cytoplasm] + H+ [cytoplasm] + phosphate [cytoplasm]. Glycyl-L-phenylalanine transport via ABC system, encoded by HMPREF9413_RS00290 or HMPREF9413_RS21030 or HMPREF9413_RS12230 or HMPREF9413_RS12065 or HMPREF9413_RS22190 or HMPREF9413_RS12090 or HMPREF9413_RS22200 or HMPREF9413_RS00300 or HMPREF9413_RS21040 or HMPREF9413_RS22195 or HMPREF9413_RS12070 or HMPREF9413_RS21035 or HMPREF9413_RS00295 or HMPREF9413_RS12235 or HMPREF9413_RS05930 or HMPREF9413_RS12250 or HMPREF9413_RS12105 or HMPREF9413_RS15740 or HMPREF9413_RS14215 or HMPREF9413_RS22210 or HMPREF9413_RS12080 or HMPREF9413_RS00310 or HMPREF9413_RS11875 or HMPREF9413_RS21050. MetaNetX MNXR29610.
- ATP [cytoplasm] + Glycylproline [extracellular] + H2O [cytoplasm] → ADP [cytoplasm] + Glycylproline [cytoplasm] + H+ [cytoplasm] + phosphate [cytoplasm]. Glycyl-L-proline transport via ABC system, encoded by HMPREF9413_RS12090 or HMPREF9413_RS22190 or HMPREF9413_RS12065 or HMPREF9413_RS12230 or HMPREF9413_RS00290 or HMPREF9413_RS21030 or HMPREF9413_RS21040 or HMPREF9413_RS00300 or HMPREF9413_RS22200 or HMPREF9413_RS12235 or HMPREF9413_RS00295 or HMPREF9413_RS21035 or HMPREF9413_RS22195 or HMPREF9413_RS12070 or HMPREF9413_RS12250 or HMPREF9413_RS12105 or HMPREF9413_RS05930 or HMPREF9413_RS21050 or HMPREF9413_RS11875 or HMPREF9413_RS00310 or HMPREF9413_RS12080 or HMPREF9413_RS22210 or HMPREF9413_RS14215 or HMPREF9413_RS15740. MetaNetX MNXR27780.
- ATP [cytoplasm] + Glycyl-L-tyrosine [extracellular] + H2O [cytoplasm] → ADP [cytoplasm] + Glycyl-L-tyrosine [cytoplasm] + H+ [cytoplasm] + phosphate [cytoplasm]. Glycyl-L-tyrosine transport via ABC system, encoded by HMPREF9413_RS22190 or HMPREF9413_RS12090 or HMPREF9413_RS21030 or HMPREF9413_RS00290 or HMPREF9413_RS12230 or HMPREF9413_RS12065 or HMPREF9413_RS00300 or HMPREF9413_RS21040 or HMPREF9413_RS22200 or HMPREF9413_RS21035 or HMPREF9413_RS00295 or HMPREF9413_RS12235 or HMPREF9413_RS12070 or HMPREF9413_RS22195 or HMPREF9413_RS12250 or HMPREF9413_RS12105 or HMPREF9413_RS05930 or HMPREF9413_RS11875 or HMPREF9413_RS00310 or HMPREF9413_RS21050 or HMPREF9413_RS12080 or HMPREF9413_RS22210 or HMPREF9413_RS14215 or HMPREF9413_RS15740. MetaNetX MNXR29611.
- Guanosine [extracellular] + H+ [extracellular] ⇌ Guanosine [cytoplasm] + H+ [cytoplasm]. Guanosine Transport in via Proton Symport Reversible, encoded by HMPREF9413_RS05550. MetaNetX MNXR2819.
- H2O [extracellular] ⇌ H2O [cytoplasm]. H2O Transport via Diffusion, no gene assigned. MetaNetX MNXR98641.
- ATP [cytoplasm] + H2O [cytoplasm] + Protoheme [extracellular] → ADP [cytoplasm] + H+ [cytoplasm] + Protoheme [cytoplasm] + phosphate [cytoplasm]. Heme transport via ABC system (EC 3.6.3.41), no gene assigned. MetaNetX MNXR76153.
- ATP [cytoplasm] + H2O [cytoplasm] + hexanesulfonate [extracellular] → ADP [cytoplasm] + H+ [cytoplasm] + hexanesulfonate [cytoplasm] + phosphate [cytoplasm]. hexanesulfonate transport via ABC system, encoded by (HMPREF9413_RS28530 or HMPREF9413_RS16240) and (HMPREF9413_RS12795 or HMPREF9413_RS19235 or HMPREF9413_RS19685 or HMPREF9413_RS28520) and (HMPREF9413_RS16235 or HMPREF9413_RS28525 or HMPREF9413_RS16230 or HMPREF9413_RS12805 or HMPREF9413_RS12800 or HMPREF9413_RS19240). MetaNetX MNXR79916.
- ATP [cytoplasm] + H2O [cytoplasm] + Hg2+ [cytoplasm] → ADP [cytoplasm] + H+ [cytoplasm] + Hg2+ [extracellular] + phosphate [cytoplasm]. Mercury (Hg+2) ABC transporter, encoded by HMPREF9413_RS11210 or HMPREF9413_RS07210. MetaNetX MNXR2956.
- Hypoxanthine [extracellular] → Hypoxanthine [cytoplasm]. Hypoxanthine transport irreversible, encoded by HMPREF9413_RS28395 or HMPREF9413_RS00625 or HMPREF9413_RS05965.
- H+ [extracellular] + Inosine [extracellular] ⇌ H+ [cytoplasm] + Inosine [cytoplasm]. Inosine Transport in via Proton Symport, Reversible, encoded by HMPREF9413_RS25450 or HMPREF9413_RS05550. MetaNetX MNXR100850.
- ATP [cytoplasm] + H2O [cytoplasm] + Isethionic acid [extracellular] → ADP [cytoplasm] + H+ [cytoplasm] + Isethionic acid [cytoplasm] + phosphate [cytoplasm]. isethionate transport via ABC system, encoded by (HMPREF9413_RS19240 or HMPREF9413_RS12805 or HMPREF9413_RS12800 or HMPREF9413_RS28525 or HMPREF9413_RS16235 or HMPREF9413_RS16230) and (HMPREF9413_RS16240 or HMPREF9413_RS28530) and (HMPREF9413_RS12795 or HMPREF9413_RS19235 or HMPREF9413_RS19685 or HMPREF9413_RS28520). MetaNetX MNXR3136.
- H+ [extracellular] + Lactulose [extracellular] ⇌ H+ [cytoplasm] + Lactulose [cytoplasm]. Lactulose transport via proton symport, no gene assigned.
- L-cysteate(1-) [extracellular] + ATP [cytoplasm] + H2O [cytoplasm] → L-cysteate(1-) [cytoplasm] + ADP [cytoplasm] + H+ [cytoplasm] + phosphate [cytoplasm]. L-cysteate transport via ABC system, encoded by (HMPREF9413_RS19235 or HMPREF9413_RS12795 or HMPREF9413_RS28520 or HMPREF9413_RS19685) and (HMPREF9413_RS28530 or HMPREF9413_RS16240) and (HMPREF9413_RS12800 or HMPREF9413_RS12805 or HMPREF9413_RS19240 or HMPREF9413_RS16235 or HMPREF9413_RS28525 or HMPREF9413_RS16230). MetaNetX MNXR27800.
- ATP [cytoplasm] + H2O [cytoplasm] + Maltohexaose [extracellular] → ADP [cytoplasm] + H+ [cytoplasm] + Maltohexaose [cytoplasm] + phosphate [cytoplasm]. maltohexaose transport via ABC system, encoded by HMPREF9413_RS16035 or HMPREF9413_RS09330 or HMPREF9413_RS15760 or HMPREF9413_RS16030 or HMPREF9413_RS24510 or HMPREF9413_RS16040. MetaNetX MNXR55687.
- ATP [cytoplasm] + H2O [cytoplasm] + maltotriose [extracellular] → ADP [cytoplasm] + H+ [cytoplasm] + maltotriose [cytoplasm] + phosphate [cytoplasm]. Maltotriose transport via ABC system (EC 3.6.3), encoded by (HMPREF9413_RS24510 or HMPREF9413_RS16040) and (HMPREF9413_RS15760 or HMPREF9413_RS16030) and (HMPREF9413_RS16035 or HMPREF9413_RS09330) and unknown gene. MetaNetX MNXR55689.
- ATP [cytoplasm] + H2O [cytoplasm] + Maltose [extracellular] → ADP [cytoplasm] + H+ [cytoplasm] + Maltose [cytoplasm] + phosphate [cytoplasm]. maltose transport via ABC system (EC 3.6.3.19), encoded by ((HMPREF9413_RS26020 or HMPREF9413_RS10860 or HMPREF9413_RS23040 or HMPREF9413_RS07415 or HMPREF9413_RS16495) and (HMPREF9413_RS07405 or HMPREF9413_RS26010 or HMPREF9413_RS23030 or HMPREF9413_RS10865) and (HMPREF9413_RS26015 or HMPREF9413_RS23035 or HMPREF9413_RS10855)) or HMPREF9413_RS26560 or ((HMPREF9413_RS15760 or HMPREF9413_RS16030) and (HMPREF9413_RS24510 or HMPREF9413_RS16040) and (HMPREF9413_RS16035 or HMPREF9413_RS09330)). MetaNetX MNXR3403.
- Maltose [extracellular] + Phosphoenolpyruvate [cytoplasm] → Maltose 6-phosphate [cytoplasm] + Pyruvate [cytoplasm]. maltose transport via PEP:Pyr PTS, encoded by (HMPREF9413_RS01085 or HMPREF9413_RS28580) and (HMPREF9413_RS16200 or HMPREF9413_RS06610 or HMPREF9413_RS28585 or HMPREF9413_RS01080) and unknown genes. MetaNetX MNXR3404.
- ATP [cytoplasm] + H2O [cytoplasm] + mannotriose (beta-1,4) [extracellular] → ADP [cytoplasm] + H+ [cytoplasm] + mannotriose (beta-1,4) [cytoplasm] + phosphate [cytoplasm]. mannotriose transport via ABC transporter, no gene assigned.
- ATP [cytoplasm] + H2O [cytoplasm] + L-methionyl-L-alanine [extracellular] → ADP [cytoplasm] + H+ [cytoplasm] + L-methionyl-L-alanine [cytoplasm] + phosphate [cytoplasm]. L-methionyl-L-alanine transport via ABC system, encoded by HMPREF9413_RS12090 or HMPREF9413_RS22190 or HMPREF9413_RS12065 or HMPREF9413_RS12230 or HMPREF9413_RS21030 or HMPREF9413_RS00290 or HMPREF9413_RS22200 or HMPREF9413_RS00300 or HMPREF9413_RS21040 or HMPREF9413_RS00295 or HMPREF9413_RS12235 or HMPREF9413_RS21035 or HMPREF9413_RS22195 or HMPREF9413_RS12070 or HMPREF9413_RS12250 or HMPREF9413_RS12105 or HMPREF9413_RS05930 or HMPREF9413_RS15740 or HMPREF9413_RS14215 or HMPREF9413_RS22210 or HMPREF9413_RS12080 or HMPREF9413_RS11875 or HMPREF9413_RS00310 or HMPREF9413_RS21050. MetaNetX MNXR79907.
- ATP [cytoplasm] + H2O [cytoplasm] + D-Methionine [extracellular] → ADP [cytoplasm] + H+ [cytoplasm] + D-Methionine [cytoplasm] + phosphate [cytoplasm]. D-methionine transport via ABC system, encoded by (HMPREF9413_RS07450 or HMPREF9413_RS19345) and (HMPREF9413_RS19340 or HMPREF9413_RS07445) and unknown gene. MetaNetX MNXR3489.
- ATP [cytoplasm] + H2O [cytoplasm] + L-Methionine Sulfoxide [extracellular] → ADP [cytoplasm] + H+ [cytoplasm] + L-Methionine Sulfoxide [cytoplasm] + phosphate [cytoplasm]. L-methionine S-oxide transport via ABC system, encoded by (HMPREF9413_RS07450 or HMPREF9413_RS19345) and (HMPREF9413_RS19340 or HMPREF9413_RS07445) and unknown gene. MetaNetX MNXR3496.
- ATP [cytoplasm] + H2O [cytoplasm] + L-methionine-R-sulfoxide [extracellular] → ADP [cytoplasm] + H+ [cytoplasm] + L-methionine-R-sulfoxide [cytoplasm] + phosphate [cytoplasm]. L-methionine R-oxide transport via ABC system, encoded by (HMPREF9413_RS07445 or HMPREF9413_RS19340) and (HMPREF9413_RS19345 or HMPREF9413_RS07450) and unknown gene. MetaNetX MNXR27805.
- ATP [cytoplasm] + H2O [cytoplasm] + L-methionine [extracellular] → ADP [cytoplasm] + H+ [cytoplasm] + L-methionine [cytoplasm] + phosphate [cytoplasm]. L-methionine transport via ABC system, encoded by unknown gene and (HMPREF9413_RS19345 or HMPREF9413_RS07450) and (HMPREF9413_RS19340 or HMPREF9413_RS07445). MetaNetX MNXR3503.
- Menaquinone 7 [extracellular] → Menaquinone 7 [cytoplasm]. Menaquinone secretion (menaquinone 7), no gene assigned. MetaNetX MNXR80882.
- D-Mannitol [extracellular] + Phosphoenolpyruvate [cytoplasm] → D-Mannitol 1-phosphate [cytoplasm] + Pyruvate [cytoplasm]. mannitol transport via PEP:Pyr PTS, encoded by (HMPREF9413_RS01085 or HMPREF9413_RS28580) and unknown genes and (HMPREF9413_RS01080 or HMPREF9413_RS28585 or HMPREF9413_RS06610 or HMPREF9413_RS16200) and unknown gene. MetaNetX MNXR38088.
- ATP [cytoplasm] + H2O [cytoplasm] + Mn2+ [extracellular] → ADP [cytoplasm] + H+ [cytoplasm] + Mn2+ [cytoplasm] + phosphate [cytoplasm]. manganese transport via ABC system (EC 3.6.3.35), encoded by HMPREF9413_RS07530 and HMPREF9413_RS07535 and HMPREF9413_RS07540 and HMPREF9413_RS07525. MetaNetX MNXR19986.
- H+ [extracellular] + Mn2+ [extracellular] → H+ [cytoplasm] + Mn2+ [cytoplasm]. manganese transport in via proton symport, encoded by HMPREF9413_RS11630. MetaNetX MNXR69476.
- ATP [cytoplasm] + H2O [cytoplasm] + 3-(n-Morpholino)Propanesulfonic Acid [extracellular] → ADP [cytoplasm] + H+ [cytoplasm] + 3-(n-Morpholino)Propanesulfonic Acid [cytoplasm] + phosphate [cytoplasm]. MOPS transport via ABC system, encoded by (HMPREF9413_RS19240 or HMPREF9413_RS12800 or HMPREF9413_RS12805 or HMPREF9413_RS16235 or HMPREF9413_RS28525 or HMPREF9413_RS16230) and (HMPREF9413_RS28530 or HMPREF9413_RS16240) and (HMPREF9413_RS12795 or HMPREF9413_RS19235 or HMPREF9413_RS19685 or HMPREF9413_RS28520). MetaNetX MNXR79918.
- ATP [cytoplasm] + H2O [cytoplasm] + methanesulfonate [extracellular] → ADP [cytoplasm] + H+ [cytoplasm] + methanesulfonate [cytoplasm] + phosphate [cytoplasm]. methanesulfonate transport via ABC system (periplasm), encoded by (HMPREF9413_RS19240 or HMPREF9413_RS12805 or HMPREF9413_RS12800 or HMPREF9413_RS28525 or HMPREF9413_RS16235 or HMPREF9413_RS16230) and (HMPREF9413_RS28530 or HMPREF9413_RS16240) and (HMPREF9413_RS19685 or HMPREF9413_RS28520 or HMPREF9413_RS12795 or HMPREF9413_RS19235). MetaNetX MNXR3635.
- H+ [extracellular] + Sodium [cytoplasm] ⇌ H+ [cytoplasm] + Sodium [extracellular]. Sodium Proton Antiporter (H:Na Is 1:1), encoded by HMPREF9413_RS21355 or HMPREF9413_RS08330 or HMPREF9413_RS14400 or HMPREF9413_RS23735 or (unknown gene and (HMPREF9413_RS08330 or HMPREF9413_RS14400 or HMPREF9413_RS23735)). MetaNetX MNXR101803.
- Ammonium [extracellular] ⇌ Ammonium [cytoplasm]. Transport of Ammonium ion (EC 3.2.1.18), no gene assigned. MetaNetX MNXR82602.
- H+ [extracellular] + Nitrite [extracellular] ⇌ H+ [cytoplasm] + Nitrite [cytoplasm]. nitrite transport in via proton symport, reversible, encoded by HMPREF9413_RS21070. MetaNetX MNXR101984.
- O2 [extracellular] → O2 [cytoplasm]. O2 transport in via diffusion, no gene assigned.
- H+ [extracellular] + octadecanoate (n-C18:0) [extracellular] → H+ [cytoplasm] + octadecanoate (n-C18:0) [cytoplasm]. Octadecanoate transport via proton symport, no gene assigned. MetaNetX MNXR3943.
- oxalate(2-) [cytoplasm] → oxalate(2-) [extracellular]. Oxalate secretion by diffusion, no gene assigned.
- ATP [cytoplasm] + H2O [cytoplasm] + Lead [cytoplasm] → ADP [cytoplasm] + H+ [cytoplasm] + Lead [extracellular] + phosphate [cytoplasm]. Lead (Pb+2) ABC transporter, encoded by HMPREF9413_RS07210 or HMPREF9413_RS11210. MetaNetX MNXR94339.
- ATP [cytoplasm] + H2O [cytoplasm] + phosphate [extracellular] → ADP [cytoplasm] + H+ [cytoplasm] + 2 phosphate [cytoplasm]. phosphate transport via ABC system (EC 3.6.3.27), encoded by HMPREF9413_RS00470 and HMPREF9413_RS00485 and HMPREF9413_RS00480 and HMPREF9413_RS00475. MetaNetX MNXR4293.
- H+ [extracellular] + phosphate [extracellular] → H+ [cytoplasm] + phosphate [cytoplasm]. PIt6b irreversible, encoded by HMPREF9413_RS20755.
- 3 Sodium [extracellular] + phosphate [extracellular] → 3 Sodium [cytoplasm] + phosphate [cytoplasm]. PIt7ir, encoded by HMPREF9413_RS28865.
- H+ [cytoplasm] + Diphosphate [cytoplasm] → H+ [extracellular] + Diphosphate [extracellular]. Diphosphate export via proton symport, encoded by HMPREF9413_RS20755. MetaNetX MNXR29077.
- L-proline [extracellular] ⇌ L-proline [cytoplasm]. Transport of Proline via Pat4, encoded by HMPREF9413_RS00195 or HMPREF9413_RS07555 or HMPREF9413_RS08285. MetaNetX MNXR4457.
- ATP [cytoplasm] + H2O [cytoplasm] + L-proline [extracellular] → ADP [cytoplasm] + H+ [cytoplasm] + phosphate [cytoplasm] + L-proline [cytoplasm]. L-proline transport via ABC system, encoded by HMPREF9413_RS18550 or HMPREF9413_RS18225. MetaNetX MNXR4453.
- H+ [extracellular] + L-proline [extracellular] → H+ [cytoplasm] + L-proline [cytoplasm]. L proline transport in via proton symport, encoded by HMPREF9413_RS00195 or HMPREF9413_RS07555 or HMPREF9413_RS08285.
- ATP [cytoplasm] + H2O [cytoplasm] + Putrescine [extracellular] → ADP [cytoplasm] + H+ [cytoplasm] + phosphate [cytoplasm] + Putrescine [cytoplasm]. Putrescine-ABC transport (EC 3.6.3.31), encoded by HMPREF9413_RS22880 and unknown genes and HMPREF9413_RS22885 and unknown gene and (HMPREF9413_RS22890 or HMPREF9413_RS22645 or HMPREF9413_RS14145) and unknown gene. MetaNetX MNXR29076.
- R406 [cytoplasm] → R406 [extracellular]. beta-glucuronidase reaction product export R406, no gene assigned.
- H+ [extracellular] + R788 (Fostamatinib) [extracellular] → H+ [cytoplasm] + R788 (Fostamatinib) [cytoplasm]. R788 (Fostamatinib) transport in via proton symport, no gene assigned.
- Phosphoenolpyruvate [cytoplasm] + Salicin [extracellular] → Pyruvate [cytoplasm] + Salicin 6-phosphate [cytoplasm]. salicin transport via PEP:Pyr PTS, encoded by HMPREF9413_RS01175 and (HMPREF9413_RS01080 or HMPREF9413_RS16200 or HMPREF9413_RS06610 or HMPREF9413_RS28585) and HMPREF9413_RS01175 and HMPREF9413_RS01175 and (HMPREF9413_RS01085 or HMPREF9413_RS28580). MetaNetX MNXR55898.
- Phosphoenolpyruvate [cytoplasm] + D-glucitol [extracellular] → Pyruvate [cytoplasm] + D-Sorbitol 6-phosphate [cytoplasm]. D sorbitol transport via PEPPyr PTS, encoded by (HMPREF9413_RS28585 or HMPREF9413_RS06610 or HMPREF9413_RS16200 or HMPREF9413_RS01080) and unknown genes and (HMPREF9413_RS01085 or HMPREF9413_RS28580) and unknown gene. MetaNetX MNXR4785.
- H+ [extracellular] + L-serine [extracellular] ⇌ H+ [cytoplasm] + L-serine [cytoplasm]. L-serine reversible transport via proton symport, no gene assigned. MetaNetX MNXR104352.
- H+ [extracellular] + sulfate [extracellular] ⇌ H+ [cytoplasm] + sulfate [cytoplasm]. sulfate transport in via proton symport, encoded by HMPREF9413_RS07385. MetaNetX MNXR4870.
- ATP [cytoplasm] + H2O [cytoplasm] + Spermidine [extracellular] → ADP [cytoplasm] + H+ [cytoplasm] + phosphate [cytoplasm] + Spermidine [cytoplasm]. spermidine transport via ABC system (EC 3.6.3.31), encoded by (HMPREF9413_RS22645 or HMPREF9413_RS14145 or HMPREF9413_RS22890) and unknown genes and HMPREF9413_RS22885 and unknown genes and HMPREF9413_RS22880. MetaNetX MNXR29075.
- ATP [cytoplasm] + H2O [cytoplasm] + Stachyose [extracellular] → ADP [cytoplasm] + H+ [cytoplasm] + phosphate [cytoplasm] + Stachyose [cytoplasm]. stachyose transport via ABC system (import), no gene assigned.
- H+ [extracellular] + Succinate [extracellular] ⇌ H+ [cytoplasm] + Succinate [cytoplasm]. succinate transport via proton symport, no gene assigned. MetaNetX MNXR4949.
- Phosphoenolpyruvate [cytoplasm] + Sucrose [extracellular] → Pyruvate [cytoplasm] + Sucrose 6-phosphate [cytoplasm]. sucrose transport via PEP:Pyr PTS (EC 2.7.1.69), encoded by unknown genes and (HMPREF9413_RS01085 or HMPREF9413_RS28580) and (HMPREF9413_RS01080 or HMPREF9413_RS06610 or HMPREF9413_RS28585 or HMPREF9413_RS16200). MetaNetX MNXR4963.
- ATP [cytoplasm] + H2O [cytoplasm] + sulfoacetate [extracellular] → ADP [cytoplasm] + H+ [cytoplasm] + phosphate [cytoplasm] + sulfoacetate [cytoplasm]. sulfoacetate transport via ABC system, encoded by (HMPREF9413_RS19240 or HMPREF9413_RS12800 or HMPREF9413_RS12805 or HMPREF9413_RS28525 or HMPREF9413_RS16235 or HMPREF9413_RS16230) and (HMPREF9413_RS16240 or HMPREF9413_RS28530) and (HMPREF9413_RS28520 or HMPREF9413_RS19685 or HMPREF9413_RS19235 or HMPREF9413_RS12795). MetaNetX MNXR4964.
- ATP [cytoplasm] + H2O [cytoplasm] + sulfate [extracellular] → ADP [cytoplasm] + H+ [cytoplasm] + phosphate [cytoplasm] + sulfate [cytoplasm]. sulfate transport via ABC system (EC 3.6.3.25), encoded by HMPREF9413_RS05990 and HMPREF9413_RS05980 and HMPREF9413_RS05985 and HMPREF9413_RS05995. MetaNetX MNXR4968.
- ATP [cytoplasm] + H2O [cytoplasm] + Taurine [extracellular] → ADP [cytoplasm] + H+ [cytoplasm] + phosphate [cytoplasm] + Taurine [cytoplasm]. taurine transport via ABC system (EC 3.6.3.36), encoded by (HMPREF9413_RS16230 or HMPREF9413_RS16235 or HMPREF9413_RS28525 or HMPREF9413_RS12805 or HMPREF9413_RS12800 or HMPREF9413_RS19240) and (HMPREF9413_RS28530 or HMPREF9413_RS16240) and (HMPREF9413_RS19685 or HMPREF9413_RS28520 or HMPREF9413_RS12795 or HMPREF9413_RS19235). MetaNetX MNXR4988.
- H+ [extracellular] + Thymidine [extracellular] ⇌ H+ [cytoplasm] + Thymidine [cytoplasm]. Thymidine Transport in via Proton Symport Reversible, encoded by HMPREF9413_RS25450 or HMPREF9413_RS05550. MetaNetX MNXR5042.
- ATP [cytoplasm] + H2O [cytoplasm] + Thiamin [extracellular] → ADP [cytoplasm] + H+ [cytoplasm] + phosphate [cytoplasm] + Thiamin [cytoplasm]. thiamine transport via ABC system, encoded by unknown gene and HMPREF9413_RS22650 and unknown gene. MetaNetX MNXR5051.
- Phosphoenolpyruvate [cytoplasm] + Trehalose [extracellular] → Pyruvate [cytoplasm] + alpha,alpha-Trehalose 6-phosphate [cytoplasm]. trehalose transport via PEP:Pyr PTS (EC 2.7.1.69), encoded by unknown gene and (HMPREF9413_RS01085 or HMPREF9413_RS28580) and unknown gene and (HMPREF9413_RS01080 or HMPREF9413_RS06610 or HMPREF9413_RS28585 or HMPREF9413_RS16200). MetaNetX MNXR5126.
- ATP [cytoplasm] + H2O [cytoplasm] + thiosulfate(2-) [extracellular] → ADP [cytoplasm] + H+ [cytoplasm] + phosphate [cytoplasm] + thiosulfate(2-) [cytoplasm]. thiosulfate transport via ABC system (EC 3.6.3.25), encoded by HMPREF9413_RS05995 or HMPREF9413_RS05980. MetaNetX MNXR5156.
- H+ [extracellular] + uracil [extracellular] → H+ [cytoplasm] + uracil [cytoplasm]. uracil transport in via proton symport, encoded by HMPREF9413_RS14470.
- H+ [extracellular] + Uridine [extracellular] ⇌ H+ [cytoplasm] + Uridine [cytoplasm]. Uridine Transport in via Proton Symport Reversible, encoded by HMPREF9413_RS25450 or HMPREF9413_RS05550. MetaNetX MNXR5310.
- H+ [extracellular] + Xanthine [extracellular] → H+ [cytoplasm] + Xanthine [cytoplasm]. xanthine transport in via proton symport, encoded by HMPREF9413_RS27025 or HMPREF9413_RS16310.
- Chloride [extracellular] ⇌ Chloride [cytoplasm]. Major Facilitator(MFS) TCDB:2.A.1.14.6, no gene assigned. MetaNetX MNXR1218.
- 7-Aminoclonazepam [extracellular] ⇌ 7-Aminoclonazepam [cytoplasm]. 7-Aminoclonazepam transport, reversible, hypothetical reaction, no gene assigned.
- 7-Amino Nitrozepam [extracellular] ⇌ 7-Amino Nitrozepam [cytoplasm]. 7-Amino Nitrozepam transport, reversible, hypothetical reaction, no gene assigned.
- Chloramphenicol [extracellular] ⇌ Chloramphenicol [cytoplasm]. Chloramphenicol transport, reversible, hypothetical reaction, no gene assigned.
- Clonazepam [extracellular] ⇌ Clonazepam [cytoplasm]. Clonazepam transport, reversible, hypothetical reaction, no gene assigned.
- Nitrosochloramphenicol [extracellular] ⇌ Nitrosochloramphenicol [cytoplasm]. Nitrosochloramphenicol transport, reversible, hypothetical reaction, no gene assigned.
- Nitrazepam, Benzalin, Neozepam [extracellular] ⇌ Nitrazepam, Benzalin, Neozepam [cytoplasm]. Nitrazepam transport, reversible, hypothetical reaction, no gene assigned.
- ATP [cytoplasm] + Cu2+ [extracellular] + H2O [cytoplasm] → ADP [cytoplasm] + Cu2+ [cytoplasm] + H+ [cytoplasm] + phosphate [cytoplasm]. Copper transport via ABC system (EC 3.6.3.4), encoded by HMPREF9413_RS07210 or HMPREF9413_RS11210. MetaNetX MNXR19990.
- ATP [cytoplasm] + Cu2+ [cytoplasm] + H2O [cytoplasm] → ADP [cytoplasm] + Cu2+ [extracellular] + H+ [cytoplasm] + phosphate [cytoplasm]. Copper export via ATPase (EC 3.6.3, 3.6.3.4), encoded by HMPREF9413_RS11210 or HMPREF9413_RS07210. MetaNetX MNXR19990.
- D-Glutamate [extracellular] + H+ [cytoplasm] + D-Mannose [cytoplasm] ⇌ D-Glutamate [cytoplasm] + H+ [extracellular] + D-Mannose [extracellular]. glucose/mannose:H+ permease, encoded by HMPREF9413_RS12185.
- D-Mannose [extracellular] + Phosphoenolpyruvate [cytoplasm] → D-Mannose 6-phosphate [cytoplasm] + Pyruvate [cytoplasm]. D-mannose transport via PEP:Pyr PTS, encoded by unknown gene and (HMPREF9413_RS01080 or HMPREF9413_RS16200 or HMPREF9413_RS06610 or HMPREF9413_RS28585) and unknown genes and (HMPREF9413_RS01085 or HMPREF9413_RS28580). MetaNetX MNXR3429.
- H+ [extracellular] + D-Mannose [extracellular] ⇌ H+ [cytoplasm] + D-Mannose [cytoplasm]. D-mannose transport in via proton symport reversible, encoded by HMPREF9413_RS12185. MetaNetX MNXR3431.
- ATP [cytoplasm] + H2O [cytoplasm] + L-lysine [extracellular] → ADP [cytoplasm] + H+ [cytoplasm] + L-lysine [cytoplasm] + phosphate [cytoplasm]. L-lysine transport via ABC system (EC 3.6.3.21), encoded by HMPREF9413_RS12785. MetaNetX MNXR3354.
- H+ [extracellular] + L-lysine [extracellular] ⇌ H+ [cytoplasm] + L-lysine [cytoplasm]. L-lysine reversible transport via proton symport, encoded by HMPREF9413_RS24415. MetaNetX MNXR3355.
- H+ [extracellular] + L-lysine [cytoplasm] → H+ [cytoplasm] + L-lysine [extracellular]. L-lysine transport out via proton antiport (cytoplasm to extracellular), encoded by HMPREF9413_RS21755.
- ATP [cytoplasm] + H2O [cytoplasm] + magnesium [extracellular] → ADP [cytoplasm] + H+ [cytoplasm] + magnesium [cytoplasm] + phosphate [cytoplasm]. magnesium transport via ABC system (EC 3.6.3.2), no gene assigned. MetaNetX MNXR3513.
- magnesium [cytoplasm] ⇌ magnesium [extracellular]. magnesium transport in/out via permease (no H+), encoded by HMPREF9413_RS20590 or HMPREF9413_RS04950. MetaNetX MNXR3516.
- ATP [cytoplasm] + H2O [cytoplasm] + Ornithine [extracellular] → ADP [cytoplasm] + H+ [cytoplasm] + Ornithine [cytoplasm] + phosphate [cytoplasm]. ornithine transport via ABC system (EC 3.6.3.21), encoded by HMPREF9413_RS12785. MetaNetX MNXR51005.
- L-arginine [extracellular] + Ornithine [cytoplasm] ⇌ L-arginine [cytoplasm] + Ornithine [extracellular]. Y+Lat2 Utilized Transport, encoded by HMPREF9413_RS16375. MetaNetX MNXR30738.
- ATP [cytoplasm] + H2O [cytoplasm] + D-ribose [cytoplasm] → ADP [cytoplasm] + H+ [cytoplasm] + phosphate [cytoplasm] + D-ribose [extracellular]. D-ribose transport out via ABC system, encoded by (HMPREF9413_RS04700 or HMPREF9413_RS08950) and unknown gene and (HMPREF9413_RS04690 or HMPREF9413_RS08955) and unknown gene. MetaNetX MNXR69860.
- ATP [cytoplasm] + H2O [cytoplasm] + D-ribose [extracellular] → ADP [cytoplasm] + H+ [cytoplasm] + phosphate [cytoplasm] + D-ribose [cytoplasm]. D-ribose transport via ABC system (EC 3.6.3.17), encoded by (HMPREF9413_RS04690 or HMPREF9413_RS08955) and unknown gene and (HMPREF9413_RS04700 or HMPREF9413_RS08950) and unknown gene. MetaNetX MNXR69860.